Tryptophan metabolism in an organism or community that the file does not name
Subsystem of SRR9220656.asm1 (Gibbons-Lab/2021_microbiome_course_data), a genome-scale metabolic model of an organism or community that the file does not name. It holds 3 reactions and 9 genes.
The model file names no subsystems; reactions are grouped by the subsystem or pathway that their identifiers have in BiGG, VMH, KEGG or MetaCyc, so a group may be only a fragment of its pathway.

1. Aldehyde dehydrogenase (indole-3-acetaldehyde, NAD), EC 1.2.1.3
   H2O + Indole 3 acetaldehyde + NAD+ → 2 H+ + Indole 3 acetate + NADH  (cytosol)
   Genes: k141_142_135 or k141_199_178 or k141_28_50 or k141_44_44

2. ODH2E
   2 Oxoadipate + CoA + NAD+ → CO2 + Glutaryl-CoA mitochondria + NADH  (cytosol)
   Genes: k141_115_83

3. Tryptophan transaminase, EC 2.6.1.27
   2-Oxoglutarate + L-Tryptophan ⇌ L-Glutamate + Indolepyruvate  (cytosol)
   Genes: k141_0_146 or k141_115_188 or k141_120_110 or k141_120_185

Genes: k141_142_135, k141_199_178, k141_28_50, k141_44_44, k141_115_83, k141_0_146, k141_115_188, k141_120_110, k141_120_185